EMBL GEMs Coprococcus comes ATCC 27758: Vitamins and Cofactor Biosynthesis
Organism: Coprococcus comes ATCC 27758
3 reactions and 2 genes.
The model file names no subsystems; reactions are grouped by the subsystem or pathway that their identifiers have in BiGG, VMH, KEGG or MetaCyc, so a group may be only a fragment of its pathway.

reaction | equation | compartment | EC | gene rule | PMID
HMPK4: Hydroxymethylpyrimidine kinase (GTP) | 4-Amino-5-hydroxymethyl-2-methylpyrimidine + GTP -> 4-Amino-2-methyl-5-phosphomethylpyrimidine + GDP + H+ | cytosol | - | - | -
MECDPDH4: 2C-methyl-D-erythritol 2,4 cyclodiphosphate dehydratase | 2-C-methyl-D-erythritol 2,4-cyclodiphosphate + H+ + Ferredoxin (reduced form 4:2) -> 1-hydroxy-2-methyl-2-(E)-butenyl 4-diphosphate + H2O + Ferredoxin (oxidized form 4:2) | cytosol | - | ispG [WP_008369525_1] | -
PPNCL: Phosphopantothenate-cysteine ligase | D-4'-Phosphopantothenate + CTP + L-Cysteine -> N-((R)-4-Phosphopantothenoyl)-L-cysteine + CDP + H+ + Phosphate | cytosol | 6.3.2.5 | coaBC [WP_008371456_1] | -

Genes: ispG, coaBC